One subsystem of gapfilled_cpd11463_c0 (C-CoMP-STC/GEM-mit1002), a genome-scale metabolic model of an organism or community that the file does not name: 3 reactions.
The model file names no subsystems; reactions are grouped by the subsystem or pathway that their identifiers have in BiGG, VMH, KEGG or MetaCyc, so a group may be only a fragment of its pathway.

1. 2-methylcitrate synthase, EC 2.3.3.5
   H2O + Oxaloacetate + Propionyl-CoA => CoA + H+ + (1S,2S)-2-hydroxy-1-methylpropane-1,2,3-tricarboxylate  (cytosol)

2. 2-methylcitrate dehydratase (2-methyl-trans-aconitate forming), EC 4.2.1.117
   (1S,2S)-2-hydroxy-1-methylpropane-1,2,3-tricarboxylate <=> H2O + (1E)-1-methylprop-1-ene-1,2,3-tricarboxylate  (cytosol)

3. 2-methylaconitate isomerase
   (1E)-1-methylprop-1-ene-1,2,3-tricarboxylate <=> cis-2-Methylaconitate  (cytosol)

Subsystem: 2-methylcitrate cycle II